Pathway: Folate biosynthesis - Methanonatronarchaeum sp. AMET6-2
KEGG pathway meam00790
Organism: Methanonatronarchaeum sp. AMET6-2 (Prokaryotes > Archaea > Methanobacteriota > Methanonatronarchaeum)
The steps and any description are KEGG's general ones. This genome's genes are matched to them by orthology.
Class: Metabolism > Metabolism of cofactors and vitamins

[Molybdenum cofactor biosynthesis, GTP => molybdenum cofactor (module M00880, complete in this genome)]
(1) GTP => (8S)-3',8-Cyclo-7,8-dihydroguanosine 5'-triphosphate. GTP + S-Adenosyl-L-methionine + Reduced acceptor <=> (8S)-3',8-Cyclo-7,8-dihydroguanosine 5'-triphosphate + 5'-Deoxyadenosine + L-Methionine + Acceptor (R09394, EC 4.1.99.22). Catalysed by GTP 3',8-cyclase: moaA (MU439_06910).
(2) (8S)-3',8-Cyclo-7,8-dihydroguanosine 5'-triphosphate => Precursor Z. (8S)-3',8-Cyclo-7,8-dihydroguanosine 5'-triphosphate + H2O <=> Precursor Z + Diphosphate (R11372, EC 4.6.1.17). Catalysed by cyclic pyranopterin monophosphate synthase: moaC (MU439_03600).
(3) Precursor Z => Molybdopterin. Precursor Z + 2 Thiocarboxy-[sulfur-carrier protein] <=> Molybdopterin + 2 Sulfur-carrier protein (R09395, EC 2.8.1.12). Catalysed by molybdopterin synthase catalytic subunit: MU439_06765.
(4) Molybdopterin => Adenylated molybdopterin. ATP + Molybdopterin <=> Diphosphate + Adenylated molybdopterin (R09726, EC 2.7.7.75). Catalysed by molybdopterin adenylyltransferase: MU439_03595.
(5) Adenylated molybdopterin => Molybdoenzyme molybdenum cofactor. Adenylated molybdopterin + Molybdate <=> Molybdoenzyme molybdenum cofactor + AMP + H2O (R09735, EC 2.10.1.1). Catalysed by molybdopterin molybdotransferase: MU439_07240, MU439_07245.

[Further reactions]
- 7,8-Dihydroneopterin => 6-(Hydroxymethyl)-7,8-dihydropterin. 7,8-Dihydroneopterin <=> Glycolaldehyde + 6-(Hydroxymethyl)-7,8-dihydropterin (R03504, EC 4.1.2.25). Catalysed by dihydroneopterin aldolase: MU439_02665.
- 6-(Hydroxymethyl)-7,8-dihydropterin => 6-Hydroxymethyl-7,8-dihydropterin diphosphate. ATP + 6-(Hydroxymethyl)-7,8-dihydropterin <=> AMP + 6-Hydroxymethyl-7,8-dihydropterin diphosphate (R03503, EC 2.7.6.3). Catalysed by 2-amino-4-hydroxy-6-hydroxymethyldihydropteridine diphosphokinase: MU439_02275.
- 7,8-Dihydroneopterin 3'-triphosphate => 6-Carboxy-5,6,7,8-tetrahydropterin. 7,8-Dihydroneopterin 3'-triphosphate + H2O <=> 6-Carboxy-5,6,7,8-tetrahydropterin + Acetaldehyde + Triphosphate (R09959, EC 4.1.2.50). Catalysed by 6-pyruvoyltetrahydropterin/6-carboxytetrahydropterin synthase: MU439_04400.
- 6-Carboxy-5,6,7,8-tetrahydropterin => 7-Carboxy-7-carbaguanine. 6-Carboxy-5,6,7,8-tetrahydropterin <=> 7-Carboxy-7-carbaguanine + Ammonia (R10002, EC 4.3.99.3). Catalysed by 7-carboxy-7-deazaguanine synthase: MU439_04405.
- 7-Carboxy-7-carbaguanine => 7-Cyano-7-carbaguanine. 2 ATP + Ammonia + 7-Carboxy-7-carbaguanine <=> 2 AMP + 2 Diphosphate + 7-Cyano-7-carbaguanine (R09978, EC 6.3.4.20). Catalysed by 7-cyano-7-deazaguanine synthase: MU439_04395.
- 7,8-Dihydroneopterin 3'-triphosphate => 6-Pyruvoyltetrahydropterin. 7,8-Dihydroneopterin 3'-triphosphate <=> 6-Pyruvoyltetrahydropterin + Triphosphate (R04286, EC 4.2.3.12). Catalysed by 6-pyruvoyltetrahydropterin/6-carboxytetrahydropterin synthase: MU439_04400.
- GTP => 7,8-Dihydroneopterin 2',3'-cyclic phosphate. GTP + H2O <=> 7,8-Dihydroneopterin 2',3'-cyclic phosphate + Formate + Diphosphate (R10348, EC 3.5.4.39). Catalysed by GTP cyclohydrolase IV: mptA (MU439_05335).
- Molybdoenzyme molybdenum cofactor => Guanylyl molybdenum cofactor. Molybdoenzyme molybdenum cofactor + GTP <=> Guanylyl molybdenum cofactor + Diphosphate (R11581, EC 2.7.7.77). Catalysed by molybdenum cofactor guanylyltransferase: MU439_03940.
- 7,8-Dihydromethanopterin => 5,6,7,8-Tetrahydromethanopterin. 5,6,7,8-Tetrahydromethanopterin + Acceptor <=> 7,8-Dihydromethanopterin + Reduced acceptor (R10802, EC 1.5.99.15). Catalysed by dihydromethanopterin reductase (acceptor): MU439_06155.
- 5-Phospho-alpha-D-ribose 1-diphosphate + 4-Hydroxybenzoate => 4-(beta-D-Ribofuranosyl)phenol 5'-phosphate. 5-Phospho-alpha-D-ribose 1-diphosphate + 4-Hydroxybenzoate <=> 4-(beta-D-Ribofuranosyl)phenol 5'-phosphate + CO2 + Diphosphate (R11102, EC 2.4.2.54). Catalysed by beta-ribofuranosylaminobenzene 5'-phosphate synthase: MU439_01185.

[Modules complete in this genome]
- Molybdenum cofactor biosynthesis, GTP => molybdenum cofactor (M00880)
